Path2Models BMID000000140962: Butirosin and neomycin biosynthesis
Organism: Geobacter uraniireducens (strain Rf4)
3 reactions and 6 genes.
The model assigns no subsystems; reactions are grouped by the KEGG pathway of their KEGG reaction, so a group may be only a fragment of its pathway. Arrows are two-way because the pipeline did not curate directions.

- H(+) + beta-D-glucose 6-phosphate(2-) + ADP <-> ATP + D-glucopyranose in the intracellular. ATP:D-glucose 6-phosphotransferase (EC 2.7.1.1, 2.7.1.2), encoded by Gura_2075.
- 2 H(+) + flavin mononucleotide + NADPH <-> FMNH2 + NADP(+) in the intracellular. FMNH2:NADP+ oxidoreductase (EC 1.5.1.-, 1.5.1.29, 1.5.1.38, 1.5.1.39), encoded by MetaCyc_GI6A_2559_MONOMER or MetaCyc_GI6A_3573_MONOMER.
- 2 H(+) + NADH(2-) + flavin mononucleotide <-> FMNH2 + NAD(+) in the intracellular. FMNH2:NAD+ oxidoreductase (EC 1.5.1.-, 1.5.1.29, 1.5.1.39, 1.5.1.41, 1.5.1.42), encoded by MetaCyc_GI6A_1616_MONOMER or MetaCyc_GI6A_3608_MONOMER or MetaCyc_GI6A_4469_MONOMER.